Metabolic pathways - Streptomyces rectiverticillatus (part 6 of 9)
KEGG pathway srk01100
Organism: Streptomyces rectiverticillatus (Prokaryotes > Bacteria > Actinomycetota > Streptomyces)
Projected from a reference pathway through KEGG orthologs, so not all of it need apply to this organism.

Further reactions:
  1,4-Dihydroxy-2-naphthoyl-CoA <=> 1,4-Dihydroxy-2-naphthoate. 1,4-Dihydroxy-2-naphthoyl-CoA + H2O <=> 1,4-Dihydroxy-2-naphthoate + CoA (R07262, EC 3.1.2.28). Catalysed by 1,4-dihydroxy-2-naphthoyl-CoA hydrolase: FGW37_16490, FGW37_16495.
  L-Lysine <=> D-Lysine (R00460, EC 5.1.1.10). Catalysed by amino-acid racemase: FGW37_01165.
  D-Glycerate <=> 2-Phospho-D-glycerate. D-Glycerate + ATP <=> 2-Phospho-D-glycerate + ADP (R08572, EC 2.7.1.165). Catalysed by glycerate 2-kinase: FGW37_26400.
  2-Phosphoglycolate <=> Glycolate. 2-Phosphoglycolate + H2O <=> Glycolate + Orthophosphate (R01334, EC 3.1.3.18). Catalysed by phosphoglycolate phosphatase: FGW37_19545.
  Glycolate + Oxygen <=> Glyoxylate + Hydrogen peroxide (R00475, EC 1.1.3.15). Catalysed by glycolate dehydrogenase FAD-linked subunit: FGW37_12070.
  Malonyl-[acp] methyl ester <=> 3-Ketoglutaryl-[acp] methyl ester. Malonyl-[acp] methyl ester + Malonyl-[acyl-carrier protein] <=> 3-Ketoglutaryl-[acp] methyl ester + CO2 + Acyl-carrier protein (R10115, EC 2.3.1.179). Catalysed by 3-oxoacyl-[acyl-carrier-protein] synthase II: FGW37_03290, fabF, FGW37_31955.
  3-Ketoglutaryl-[acp] methyl ester <=> 3-Hydroxyglutaryl-[acp] methyl ester. 3-Ketoglutaryl-[acp] methyl ester + NADPH + H+ <=> 3-Hydroxyglutaryl-[acp] methyl ester + NADP+ (R10116, EC 1.1.1.100). Catalysed by 3-oxoacyl-[acyl-carrier protein] reductase: FGW37_03300, FGW37_04325, FGW37_04630, FGW37_05580, fabG, FGW37_07760, FGW37_21975.
  Glutaryl-[acp] methyl ester <=> 3-Ketopimeloyl-[acp] methyl ester. Glutaryl-[acp] methyl ester + Malonyl-[acyl-carrier protein] <=> 3-Ketopimeloyl-[acp] methyl ester + CO2 + Acyl-carrier protein (R10119, EC 2.3.1.179). Catalysed by 3-oxoacyl-[acyl-carrier-protein] synthase II: FGW37_03290, fabF, FGW37_31955.
  3-Ketopimeloyl-[acp] methyl ester <=> 3-Hydroxypimeloyl-[acp] methyl ester. 3-Ketopimeloyl-[acp] methyl ester + NADPH + H+ <=> 3-Hydroxypimeloyl-[acp] methyl ester + NADP+ (R10120, EC 1.1.1.100). Catalysed by 3-oxoacyl-[acyl-carrier protein] reductase: FGW37_03300, FGW37_04325, FGW37_04630, FGW37_05580, fabG, FGW37_07760, FGW37_21975.
  alpha-D-Sedoheptulopyranose 7-phosphate <=> 2-epi-5-epi-Valiolone. alpha-D-Sedoheptulopyranose 7-phosphate <=> 2-epi-5-epi-Valiolone + Orthophosphate (R10937, EC 4.2.3.152). Catalysed by 2-epi-5-epi-valiolone synthase: FGW37_17500.
  4-Methoxy-2,2'-bipyrrole-5-carbaldehyde + 2-Methyl-3-n-amyl-pyrrole <=> Prodigiosin. 4-Methoxy-2,2'-bipyrrole-5-carbaldehyde + 2-Methyl-3-n-amyl-pyrrole + ATP <=> Prodigiosin + ADP + Orthophosphate (R11662). Catalysed by prodigiosin/undecylprodigiosin synthetase: FGW37_26780.
  D-Ribulose 1-phosphate <=> Glycerone phosphate. D-Ribulose 1-phosphate <=> Glycerone phosphate + Glycolaldehyde (R12696, EC 4.1.2.17). Catalysed by L-fuculose-phosphate aldolase: FGW37_07845.
  1,4-Dihydroxy-2-naphthoate + all-trans-Polyprenyl diphosphate <=> Demethylmenaquinol. all-trans-Polyprenyl diphosphate + 1,4-Dihydroxy-2-naphthoate <=> Demethylmenaquinol + Diphosphate + CO2 (R10757, EC 2.5.1.74). Catalysed by 1,4-dihydroxy-2-naphthoate polyprenyltransferase: FGW37_27200.
  Demethylmenaquinol <=> Menaquinol. Demethylmenaquinol + S-Adenosyl-L-methionine <=> Menaquinol + S-Adenosyl-L-homocysteine (R09736, EC 2.1.1.163). Catalysed by demethylmenaquinone methyltransferase / 2-methoxy-6-polyprenyl-1,4-benzoquinol methylase: FGW37_14660.
  UDP-glucose <=> UDP-glucuronate. UDP-glucose + H2O + 2 NAD+ <=> UDP-glucuronate + 2 NADH + 2 H+ (R00286, EC 1.1.1.22). Catalysed by UDPglucose 6-dehydrogenase: FGW37_12710.
  D-Xylulose <=> D-Xylulose 5-phosphate. ATP + D-Xylulose <=> ADP + D-Xylulose 5-phosphate (R01639, EC 2.7.1.17). Catalysed by xylulokinase: FGW37_10355.
  trans-Cinnamate <=> cis-3-(3-Carboxyethenyl)-3,5-cyclohexadiene-1,2-diol. trans-Cinnamate + Oxygen + NADH + H+ <=> cis-3-(3-Carboxyethenyl)-3,5-cyclohexadiene-1,2-diol + NAD+ (R06783, EC 1.14.12.19). Catalysed by 3-phenylpropionate/trans-cinnamate dioxygenase ferredoxin reductase component: FGW37_08855, FGW37_10370; 3-phenylpropionate/trans-cinnamate dioxygenase ferredoxin component: FGW37_08025.
  trans-3-Hydroxycinnamate <=> trans-2,3-Dihydroxycinnamate. trans-3-Hydroxycinnamate + Oxygen + NADH + H+ <=> trans-2,3-Dihydroxycinnamate + H2O + NAD+ (R06787, EC 1.14.13.127). Catalysed by 3-(3-hydroxy-phenyl)propionate hydroxylase: FGW37_24270.
  Oxaloacetate <=> L-Aspartate. L-Aspartate + 2-Oxoglutarate <=> Oxaloacetate + L-Glutamate (R00355, EC 2.6.1.1). Catalysed by aspartate aminotransferase: FGW37_14345, FGW37_26145, FGW37_26630.
  Pyruvate <=> L-Alanine. L-Alanine + 2-Oxoglutarate <=> Pyruvate + L-Glutamate (R00258, EC 2.6.1.2). Catalysed by alanine-synthesizing transaminase: FGW37_20810.
  trans,trans-Farnesyl diphosphate <=> Pentalenene. trans,trans-Farnesyl diphosphate <=> Pentalenene + Diphosphate (R02305, EC 4.2.3.7). Catalysed by pentalenene synthase: FGW37_27330.
  Anthraniloyl-CoA <=> 2-Methylquinolin-4-ol. Anthraniloyl-CoA + 2 Malonyl-CoA <=> 2-Methylquinolin-4-ol + 3 CO2 + 3 CoA (R12049, EC 2.3.1.-). Catalysed by acyl carrier protein: FGW37_03295, FGW37_10220, FGW37_26070, FGW37_26080, FGW37_30960, FGW37_32910.
  Indoleglycerol phosphate <=> Indole. Indoleglycerol phosphate <=> Indole + D-Glyceraldehyde 3-phosphate (R02340, EC 4.2.1.20). Catalysed by tryptophan synthase alpha chain: FGW37_08505; tryptophan synthase beta chain: trpB.
  Acetate <=> Acetyl-CoA. ATP + Acetate + CoA <=> AMP + Diphosphate + Acetyl-CoA (R00235, EC 6.2.1.1). Catalysed by acetyl-CoA synthetase: acs (FGW37_17940), FGW37_25845.
  D-Glucose 1-phosphate <=> UDP-glucose. UTP + D-Glucose 1-phosphate <=> Diphosphate + UDP-glucose (R00289, EC 2.7.7.9). Catalysed by UTP--glucose-1-phosphate uridylyltransferase: galU (FGW37_13370).
  5,10-Methylenetetrahydrofolate <=> 5-Methyltetrahydrofolate. 5-Methyltetrahydrofolate + NAD+ <=> 5,10-Methylenetetrahydrofolate + NADH + H+ (R07168, EC 1.5.1.54). Catalysed by methylenetetrahydrofolate reductase (NADH): metF (FGW37_08840), metF (FGW37_16190).
  2-Oxo-3-hydroxy-4-phosphobutanoate <=> O-Phospho-4-hydroxy-L-threonine. O-Phospho-4-hydroxy-L-threonine + 2-Oxoglutarate <=> 2-Oxo-3-hydroxy-4-phosphobutanoate + L-Glutamate (R05085, EC 2.6.1.52). Catalysed by phosphoserine aminotransferase: serC.
  Pyridoxine phosphate <=> Pyridoxal phosphate. Pyridoxine phosphate + Oxygen <=> Hydrogen peroxide + Pyridoxal phosphate (R00278, EC 1.4.3.5). Catalysed by pyridoxamine 5'-phosphate oxidase: FGW37_13765, pdxH (FGW37_19720).
  L-4-Hydroxyphenylglycine + L-Arginine + L-Serine <=> Nocardicin G. 5 ATP + 3 L-4-Hydroxyphenylglycine + L-Arginine + L-Serine + H2O <=> 5 AMP + 5 Diphosphate + Nocardicin G + L-4-Hydroxyphenylglycyl-L-arginine (R10880). Catalysed by MbtH protein: FGW37_00505, FGW37_01355, FGW37_27515, FGW37_29620.
  O-Phospho-L-serine <=> N-[(2S)-2-Amino-2-carboxyethyl]-L-glutamate. O-Phospho-L-serine + L-Glutamate <=> N-[(2S)-2-Amino-2-carboxyethyl]-L-glutamate + Orthophosphate (R11705, EC 2.5.1.140). Catalysed by N-(2-amino-2-carboxyethyl)-L-glutamate synthase: sbnA (FGW37_17805), sbnA (FGW37_27225).
  2-[(L-Alanin-3-ylcarbamoyl)methyl]-2-hydroxybutanedioate <=> 2-[(2-Aminoethylcarbamoyl)methyl]-2-hydroxybutanedioate. 2-[(L-Alanin-3-ylcarbamoyl)methyl]-2-hydroxybutanedioate <=> 2-[(2-Aminoethylcarbamoyl)methyl]-2-hydroxybutanedioate + CO2 (R12309, EC 4.1.1.117). Catalysed by 2-[(L-alanin-3-ylcarbamoyl)methyl]-2-hydroxybutanedioate decarboxylase: FGW37_30385.
  Thiamin monophosphate <=> Thiamine. Thiamin monophosphate + H2O <=> Thiamine + Orthophosphate (R02135, EC 3.1.3.100). Catalysed by ribosome biogenesis GTPase / thiamine phosphate phosphatase: rsgA (FGW37_21830), rsgA (FGW37_25680).
  2-trans,6-trans-Farnesal <=> Farnesoic acid. 2-trans,6-trans-Farnesal + NAD+ + H2O <=> Farnesoic acid + NADH + H+ (R08146, EC 1.2.1.3). Catalysed by aldehyde dehydrogenase (NAD+): FGW37_06985, FGW37_09895, FGW37_18260, FGW37_20510, FGW37_32815.
  Isocitrate <=> Glyoxylate. Isocitrate <=> Succinate + Glyoxylate (R00479, EC 4.1.3.1). Catalysed by isocitrate/methylisocitrate lyase: aceA.
  UDP-L-Ara4O <=> UDP-L-Ara4N. UDP-L-Ara4O + L-Glutamate <=> UDP-L-Ara4N + 2-Oxoglutarate (R07659, EC 2.6.1.87). Catalysed by UDP-4-amino-4-deoxy-L-arabinose-oxoglutarate aminotransferase: FGW37_30290.
  L-Threonine <=> 2-Oxobutanoate. L-Threonine <=> 2-Oxobutanoate + Ammonia (R00996, EC 4.3.1.19). Catalysed by threonine dehydratase: FGW37_20745, FGW37_30825.
  (Gal)1 (GlcNAc)2 (S)1 <=> (Gal)1 (GlcNAc)1 (S)1. G13074 + H2O <=> G01391 + N-Acetyl-D-glucosamine (R07809, EC 3.2.1.52). Catalysed by hexosaminidase: FGW37_11620, FGW37_12235, FGW37_20240.
  (Gal)1 (GlcNAc)2 (S)2 <=> (Gal)1 (GlcNAc)1 (S)1. G13073 + H2O <=> G01391 + N-Acetyl-D-glucosamine 6-sulfate (R07810, EC 3.2.1.52). Catalysed by hexosaminidase: FGW37_11620, FGW37_12235, FGW37_20240.
  L-Cystathionine <=> L-Cysteine. L-Cystathionine + H2O <=> L-Cysteine + Ammonia + 2-Oxobutanoate (R01001, EC 4.4.1.1). Catalysed by cystathionine gamma-lyase: FGW37_16825.
  N-Acetyl-D-mannosamine 6-phosphate <=> N-Acetylneuraminate 9-phosphate. N-Acetylneuraminate 9-phosphate + Orthophosphate <=> N-Acetyl-D-mannosamine 6-phosphate + Phosphoenolpyruvate + H2O (R04435, EC 2.5.1.56). Catalysed by N-acetylneuraminate synthase: FGW37_20385.
  Very-long-chain acyl-CoA <=> Very-long-chain alpha-carboxyacyl-CoA. ATP + Very-long-chain acyl-CoA + HCO3- <=> ADP + Orthophosphate + Very-long-chain alpha-carboxyacyl-CoA (R13256, EC 6.4.1.-). Catalysed by acetyl-CoA/propionyl-CoA/long-chain acyl-CoA carboxylase, biotin carboxylase, biotin carboxyl carrier protein: FGW37_20565, FGW37_31705; propionyl-CoA/long-chain acyl-CoA carboxylase carboxyl transferase subunit: FGW37_20625; acyl-CoA carboxylase epsilon subunit: FGW37_20620.
  (2R)-3-Sulfolactate <=> 3-Sulfopyruvate. (2R)-3-Sulfolactate + NAD+ <=> 3-Sulfopyruvate + NADH + H+ (R07136, EC 1.1.1.37). Catalysed by malate dehydrogenase: FGW37_20090.
  3-Oxopropanoate <=> Acetyl-CoA. 3-Oxopropanoate + CoA + NAD+ <=> Acetyl-CoA + CO2 + NADH + H+ (R00705, EC 1.2.1.18, 1.2.1.27). Catalysed by malonate-semialdehyde dehydrogenase (acetylating) / methylmalonate-semialdehyde dehydrogenase: FGW37_11460.
  3-Oxopropanoate <=> Acetyl-CoA. 3-Oxopropanoate + CoA + NADP+ <=> Acetyl-CoA + CO2 + NADPH + H+ (R00706, EC 1.2.1.18). Catalysed by malonate-semialdehyde dehydrogenase (acetylating) / methylmalonate-semialdehyde dehydrogenase: FGW37_11460.
  Palmitoyl-CoA <=> 3-Dehydrosphinganine. Palmitoyl-CoA + L-Serine <=> 3-Dehydrosphinganine + CoA + CO2 (R01281, EC 2.3.1.50). Catalysed by serine palmitoyltransferase: FGW37_31635.
  Cyclohexane-1-carboxylate <=> Cyclohexane-1-carbonyl-CoA. Cyclohexane-1-carboxylate + CoA + ATP <=> Cyclohexane-1-carbonyl-CoA + AMP + Diphosphate (R05620, EC 6.2.1.-). Catalysed by cyclohexanecarboxylate-CoA ligase: FGW37_31880.
  (GlcNAc)2 (Man)8 (Asn)1 <=> (GlcNAc)2 (Man)5 (Asn)1. G10694 + 3 H2O <=> G00012 + 3 D-Mannose (R12479, EC 3.2.1.113). Catalysed by mannosyl-oligosaccharide alpha-1,2-mannosidase: FGW37_03210.
  (GalNAc)2 (GlcA)1 (S)1 <=> DWA-2. G13043 + H2O <=> DWA-2 + N-Acetylgalactosamine (R07824, EC 3.2.1.35). Catalysed by hyaluronoglucosaminidase: FGW37_11200.
  L-Serine <=> Pyruvate. L-Serine <=> Pyruvate + Ammonia (R00220, EC 4.3.1.17, 4.3.1.19). Catalysed by L-serine dehydratase: FGW37_23035; threonine dehydratase: FGW37_20745, FGW37_30825.
  3-Aminopropanal <=> beta-Alanine. 3-Aminopropanal + NAD+ + H2O <=> beta-Alanine + NADH + H+ (R00904, EC 1.2.1.3). Catalysed by aldehyde dehydrogenase (NAD+): FGW37_06985, FGW37_09895, FGW37_18260, FGW37_20510, FGW37_32815.
  L-Aspartate <=> (2S)-2-Nitrobutanedioate. L-Aspartate + 3 NADPH + 3 H+ + 3 Oxygen <=> (2S)-2-Nitrobutanedioate + 3 NADP+ + 4 H2O (R12907, EC 1.14.13.248). Catalysed by L-aspartate N-monooxygenase (nitrosuccinate-forming): FGW37_24835.
  (2S)-2-Nitrobutanedioate <=> Nitrite. (2S)-2-Nitrobutanedioate <=> Fumarate + Nitrite (R12947, EC 4.3.99.5). Catalysed by nitrosuccinate lyase: pcaB (FGW37_24840).
  8-Amino-7-(carboxyamino)nonanoate <=> Dethiobiotin. 8-Amino-7-(carboxyamino)nonanoate + ATP <=> Dethiobiotin + ADP + Orthophosphate (R12934, EC 6.3.3.3). Catalysed by dethiobiotin synthetase: bioD.
  UDP-N-acetyl-alpha-D-glucosamine <=> UDP-N-acetyl-2-amino-2-deoxy-D-glucuronate. UDP-N-acetyl-alpha-D-glucosamine + 2 NAD+ + H2O <=> UDP-N-acetyl-2-amino-2-deoxy-D-glucuronate + 2 NADH + 2 H+ (R00421, EC 1.1.1.136). Catalysed by UDP-N-acetyl-D-glucosamine dehydrogenase: FGW37_13870.
  Decaprenol phosphate + UDP-N-acetyl-D-glucosamine <=> GlcNAc-pyrophosphoryldecaprenol. UDP-N-acetyl-D-glucosamine + Decaprenol phosphate <=> UMP + GlcNAc-pyrophosphoryldecaprenol (R12075, EC 2.7.8.35). Catalysed by UDP-GlcNAc:undecaprenyl-phosphate/decaprenyl-phosphate GlcNAc-1-phosphate transferase: FGW37_22560.
  1D-myo-Inositol 3-phosphate <=> myo-Inositol. 1D-myo-Inositol 3-phosphate + H2O <=> myo-Inositol + Orthophosphate (R01187, EC 3.1.3.25). Catalysed by myo-inositol-1(or 4)-monophosphatase: FGW37_24640, FGW37_32750.
  L-Arginine <=> Agmatine. L-Arginine <=> Agmatine + CO2 (R00566, EC 4.1.1.19). Catalysed by arginine decarboxylase: FGW37_29100; arginine decarboxylase: FGW37_31135.
  N4-Acetylaminobutanal <=> 4-Acetamidobutanoate. N4-Acetylaminobutanal + NAD+ + H2O <=> 4-Acetamidobutanoate + NADH + H+ (R05050, EC 1.2.1.3). Catalysed by aldehyde dehydrogenase (NAD+): FGW37_06985, FGW37_09895, FGW37_18260, FGW37_20510, FGW37_32815.
  L-Tyrosine <=> 3,4-Dihydroxy-L-phenylalanine. L-Tyrosine + Oxygen <=> 3,4-Dihydroxy-L-phenylalanine + H2O (R00731, EC 1.14.18.1). Catalysed by tyrosinase: FGW37_11240, FGW37_22855.
  L-Arginine <=> Guanidinoacetate. L-Arginine + Glycine <=> L-Ornithine + Guanidinoacetate (R00565, EC 2.1.4.1). Catalysed by glycine amidinotransferase: FGW37_09925, FGW37_30380.
  2-Oxo-2,3-dihydrofuran-5-acetate <=> 3-Oxoadipate. 2-Oxo-2,3-dihydrofuran-5-acetate + H2O <=> 3-Oxoadipate (R02991, EC 3.1.1.24). Catalysed by 3-oxoadipate enol-lactonase / 4-carboxymuconolactone decarboxylase: FGW37_26225.
  1-Acyl-sn-glycerol 3-phosphate <=> Phosphatidate. Phosphatidate + CoA <=> 1-Acyl-sn-glycerol 3-phosphate + Acyl-CoA (R02241, EC 2.3.1.51). Catalysed by 1-acyl-sn-glycerol-3-phosphate acyltransferase: FGW37_03875, FGW37_06350, FGW37_07355, FGW37_08930, FGW37_23290.
  1,2-Diacyl-sn-glycerol <=> Triacylglycerol. Triacylglycerol + CoA <=> 1,2-Diacyl-sn-glycerol + Acyl-CoA (R02251, EC 2.3.1.20). Catalysed by wax synthase / diacylglycerol O-acyltransferase: FGW37_00145.
  2-Hydroxy-5-methyl-1-naphthoate <=> 2,7-Dihydroxy-5-methyl-1-naphthoate. 2-Hydroxy-5-methyl-1-naphthoate + 2 Reduced ferredoxin + 2 H+ + Oxygen <=> 2,7-Dihydroxy-5-methyl-1-naphthoate + 2 Oxidized ferredoxin + H2O (R10796, EC 1.14.15.31). Catalysed by 2-hydroxy-5-methyl-1-naphthoate 7-hydroxylase: FGW37_24875.
  dTDP-3-amino-3,4,6-trideoxy-D-glucose <=> dTDP-D-desosamine. dTDP-3-amino-3,4,6-trideoxy-D-glucose + 2 S-Adenosyl-L-methionine <=> dTDP-D-desosamine + 2 S-Adenosyl-L-homocysteine (R06427, EC 2.1.1.234). Catalysed by dTDP-3-amino-3,4,6-trideoxy-alpha-D-glucopyranose N,N-dimethyltransferase: FGW37_13085.
  cis-4-Hydroxy-D-proline <=> 1-Pyrroline-4-hydroxy-2-carboxylate. cis-4-Hydroxy-D-proline + Acceptor <=> 1-Pyrroline-4-hydroxy-2-carboxylate + Reduced acceptor (R11428, EC 1.5.99.-). Catalysed by D-hydroxyproline dehydrogenase subunit beta: FGW37_02035; D-hydroxyproline dehydrogenase subunit alpha: FGW37_02025.
  1-Pyrroline-4-hydroxy-2-carboxylate <=> 2,5-Dioxopentanoate. 1-Pyrroline-4-hydroxy-2-carboxylate + H2O <=> 2,5-Dioxopentanoate + Ammonia (R02280, EC 3.5.4.22). Catalysed by 1-pyrroline-4-hydroxy-2-carboxylate deaminase: FGW37_02020.
  2,5-Dioxopentanoate <=> 2-Oxoglutarate. 2,5-Dioxopentanoate + NADP+ + H2O <=> 2-Oxoglutarate + NADPH + H+ (R00264, EC 1.2.1.3). Catalysed by aldehyde dehydrogenase (NAD+): FGW37_06985, FGW37_09895, FGW37_18260, FGW37_20510, FGW37_32815.
  Prephenate <=> 3-(4-Hydroxyphenyl)pyruvate. Prephenate + NAD+ <=> 3-(4-Hydroxyphenyl)pyruvate + CO2 + NADH + H+ (R01728, EC 1.3.1.12). Catalysed by prephenate dehydrogenase: FGW37_05820, FGW37_07365.
  L-Ornithine <=> D-Ornithine (R00672, EC 5.1.1.10). Catalysed by amino-acid racemase: FGW37_01165.
  L-Arogenate <=> L-Phenylalanine. L-Arogenate <=> L-Phenylalanine + H2O + CO2 (R00691, EC 4.2.1.51). Catalysed by prephenate dehydratase: pheA.
  N-Acetyl-D-mannosamine <=> N-Acetylneuraminate. N-Acetylneuraminate + Orthophosphate <=> N-Acetyl-D-mannosamine + Phosphoenolpyruvate + H2O (R01804, EC 2.5.1.56). Catalysed by N-acetylneuraminate synthase: FGW37_20385.
  L-Glutamate 5-semialdehyde <=> L-Glutamate. L-Glutamate 5-semialdehyde + NADP+ + H2O <=> L-Glutamate + NADPH + H+ (R13148, EC 1.2.1.88). Catalysed by 1-pyrroline-5-carboxylate dehydrogenase: pruA (FGW37_23285).
  Betaine aldehyde <=> Betaine. Betaine aldehyde + NAD+ + H2O <=> Betaine + NADH + 2 H+ (R02565, EC 1.2.1.8). Catalysed by betaine-aldehyde dehydrogenase: FGW37_20115, FGW37_23835, FGW37_23870.
  Betaine aldehyde <=> Betaine. Betaine aldehyde + NADP+ + H2O <=> Betaine + NADPH + 2 H+ (R02566, EC 1.2.1.8). Catalysed by betaine-aldehyde dehydrogenase: FGW37_20115, FGW37_23835, FGW37_23870.
  Starch <=> D-Glucose 1-phosphate. Starch + Orthophosphate <=> Amylose + D-Glucose 1-phosphate (R02111, EC 2.4.1.1). Catalysed by glycogen phosphorylase: FGW37_22970; 4-alpha-glucanotransferase: malQ (FGW37_11195); pullulanase: pulA (FGW37_09410).
  UDP-N-acetyl-alpha-D-glucosamine <=> UDP-N-acetyl-D-mannosamine (R00420, EC 5.1.3.14). Catalysed by UDP-N-acetylglucosamine 2-epimerase (non-hydrolysing): FGW37_08470, FGW37_10975.
  Hexadecanoic acid <=> Palmitoyl-CoA. ATP + Hexadecanoic acid + CoA <=> AMP + Palmitoyl-CoA + Diphosphate (R01280, EC 6.2.1.3). Catalysed by long-chain-fatty-acid---CoA ligase: FGW37_03735, FGW37_08975, FGW37_10750, FGW37_14705, FGW37_26685.
  Ubiquinone + NADH + H+ => Ubiquinol + NAD+. Ubiquinone + NADH + H+ + 4 H+ <=> Ubiquinol + NAD+ + 4 H+ (R11945, EC 7.1.1.2). Catalysed by NADH-quinone oxidoreductase subunit A: FGW37_14475, FGW37_14630; NADH-quinone oxidoreductase subunit B: FGW37_14470, FGW37_14625; NADH-quinone oxidoreductase subunit C: FGW37_14465, FGW37_14620; NADH-quinone oxidoreductase subunit D: FGW37_14615, FGW37_18410; NADH-quinone oxidoreductase subunit E: nuoE (FGW37_14610); NADH-quinone oxidoreductase subunit F: nuoF (FGW37_14605); NADH-quinone oxidoreductase subunit G: FGW37_14600; NADH-quinone oxidoreductase subunit H: FGW37_14460, nuoH (FGW37_14595); NADH-quinone oxidoreductase subunit I: FGW37_14455, nuoI (FGW37_14590); NADH-quinone oxidoreductase subunit J: FGW37_14450, FGW37_14585; NADH-quinone oxidoreductase subunit K: nuoK (FGW37_14445), nuoK (FGW37_14580); NADH-quinone oxidoreductase subunit L: FGW37_14440, nuoL (FGW37_14575); NADH-quinone oxidoreductase subunit M: FGW37_14435, FGW37_14570; NADH-quinone oxidoreductase subunit N: FGW37_14430, nuoN (FGW37_14565).
  D-Ribose 5-phosphate <=> 5-Phospho-alpha-D-ribose 1-diphosphate. ATP + D-Ribose 5-phosphate <=> AMP + 5-Phospho-alpha-D-ribose 1-diphosphate (R01049, EC 2.7.6.1). Catalysed by ribose-phosphate pyrophosphokinase: FGW37_13055.
  ADP + Orthophosphate <=> ATP + H2O. ATP + H2O <=> ADP + Orthophosphate (R00086, EC 3.6.1.15). Catalysed by nucleoside-triphosphatase: FGW37_01115.
  D-Ribose 5-phosphate + D-Glyceraldehyde 3-phosphate + L-Glutamine <=> Pyridoxal phosphate. D-Ribose 5-phosphate + D-Glyceraldehyde 3-phosphate + L-Glutamine <=> Pyridoxal phosphate + L-Glutamate + 3 H2O + Orthophosphate (R10089, EC 4.3.3.6). Catalysed by pyridoxal 5'-phosphate synthase pdxS subunit: pdxS (FGW37_06120); pyridoxal 5'-phosphate synthase pdxT subunit: pdxT (FGW37_06115).
  2-Oxoadipate <=> Glutaryl-CoA. 2-Oxoadipate + CoA + NAD+ <=> Glutaryl-CoA + CO2 + NADH + H+ (R01933, EC 1.2.1.-). Catalysed by dihydrolipoyl dehydrogenase: lpdA.
  Cadaverine <=> N-Hydroxycadaverine. Cadaverine + FADH2 + Oxygen <=> N-Hydroxycadaverine + FAD + H2O (R13598, EC 1.14.13.-). Catalysed by putrescine/cadaverine/1,3-diaminopropane N-hydroxylase: FGW37_08380.
  Malonyl-[acyl-carrier protein] + Hexadecanoyl-[acp] <=> 3-Oxostearoyl-[acp]. Hexadecanoyl-[acp] + Malonyl-[acyl-carrier protein] <=> 3-Oxostearoyl-[acp] + Acyl-carrier protein + CO2 (R07762, EC 2.3.1.179). Catalysed by 3-oxoacyl-[acyl-carrier-protein] synthase II: FGW37_03290, fabF, FGW37_31955.
  3-Oxostearoyl-[acp] <=> (3R)-3-Hydroxyoctadecanoyl-[acyl-carrier protein]. 3-Oxostearoyl-[acp] + NADPH + H+ <=> (3R)-3-Hydroxyoctadecanoyl-[acyl-carrier protein] + NADP+ (R07763, EC 1.1.1.100). Catalysed by 3-oxoacyl-[acyl-carrier protein] reductase: FGW37_03300, FGW37_04325, FGW37_04630, FGW37_05580, fabG, FGW37_07760, FGW37_21975.
  Octanoic acid <=> [Lipoyl-carrier protein E2]-N6-octanoyl-L-lysine. ATP + Octanoic acid + Lipoyl-carrier protein E2 <=> [Lipoyl-carrier protein E2]-N6-octanoyl-L-lysine + AMP + Diphosphate (R12429, EC 6.3.1.20). Catalysed by lipoate---protein ligase: FGW37_26340.
  Retinol <=> Retinal. Retinol + NAD+ <=> Retinal + NADH + H+ (R02124, EC 1.1.1.1). Catalysed by S-(hydroxymethyl)glutathione dehydrogenase / alcohol dehydrogenase: FGW37_06980, FGW37_09760; alcohol dehydrogenase, propanol-preferring: FGW37_31115.
  CoA <=> Acyl-carrier protein. CoA + Apo-[acyl-carrier protein] <=> Adenosine 3',5'-bisphosphate + Acyl-carrier protein (R01625, EC 2.7.8.7, 2.7.8.-). Catalysed by holo-[acyl-carrier protein] synthase: FGW37_14045, FGW37_28445; enterobactin synthetase component D / holo-[acyl-carrier protein] synthase: FGW37_18075; 4'-phosphopantetheinyl transferase: FGW37_16295, FGW37_26575, FGW37_26845.
  Acyl-carrier protein <=> Pantetheine 4'-phosphate. Acyl-carrier protein + H2O <=> Pantetheine 4'-phosphate + Apo-[acyl-carrier protein] (R01623, EC 3.1.4.14). Catalysed by [acyl-carrier-protein] phosphodiesterase: FGW37_18070.
  Hexadecanoyl-[acp] <=> Hexadecenoyl-[acyl-carrier protein]. Hexadecanoyl-[acp] + 2 Reduced ferredoxin + Oxygen + 2 H+ <=> Hexadecenoyl-[acyl-carrier protein] + 2 Oxidized ferredoxin + 2 H2O (R08161, EC 1.14.19.2). Catalysed by acyl-[acyl-carrier protein] desaturase: FGW37_11185.
  Acetoacetyl-CoA <=> Acetoacetate. ATP + Acetoacetate + CoA <=> AMP + Diphosphate + Acetoacetyl-CoA (R01357, EC 6.2.1.16). Catalysed by acetoacetyl-CoA synthetase: FGW37_04830.
  Acetoacetyl-CoA <=> (S)-3-Hydroxybutanoyl-CoA. (S)-3-Hydroxybutanoyl-CoA + NADP+ <=> Acetoacetyl-CoA + NADPH + H+ (R01976, EC 1.1.1.157). Catalysed by 3-hydroxybutyryl-CoA dehydrogenase: FGW37_06470, FGW37_16100, FGW37_22640, FGW37_26445, FGW37_30260.
  (S)-3-Hydroxybutanoyl-CoA <=> (R)-3-Hydroxybutanoyl-CoA (R03276, EC 5.1.2.3). Catalysed by 3-hydroxyacyl-CoA dehydrogenase / enoyl-CoA hydratase / 3-hydroxybutyryl-CoA epimerase: FGW37_26950.
  Butanoyl-CoA <=> Crotonoyl-CoA. Butanoyl-CoA + NADP+ <=> Crotonoyl-CoA + NADPH + H+ (R09738, EC 1.3.1.86). Catalysed by crotonyl-CoA reductase: ccrA (FGW37_26435).
  24-Methylenecholesterol <=> 24-epi-Campesterol. 24-Methylenecholesterol + NADPH + H+ <=> 24-epi-Campesterol + NADP+ (R11096, EC 1.3.1.-). Catalysed by Delta24-sterol reductase: FGW37_00270.
  3-Oxopropanoate <=> beta-Alanine. beta-Alanine + 2-Oxoglutarate <=> 3-Oxopropanoate + L-Glutamate (R00908, EC 2.6.1.19, 2.6.1.55). Catalysed by 4-aminobutyrate aminotransferase: FGW37_26325; 4-aminobutyrate aminotransferase / (S)-3-amino-2-methylpropionate transaminase / 5-aminovalerate transaminase: gabT; taurine---2-oxoglutarate transaminase: FGW37_15370.
  Propanoyl-CoA <=> Propanoyl phosphate. Propanoyl-CoA + Orthophosphate <=> Propanoyl phosphate + CoA (R00921, EC 2.3.1.8). Catalysed by phosphate acetyltransferase: FGW37_22840.
  Propanoyl-CoA <=> 2-Methylacetoacetyl-CoA. Propanoyl-CoA + Acetyl-CoA <=> CoA + 2-Methylacetoacetyl-CoA (R00927, EC 2.3.1.16). Catalysed by acetyl-CoA acyltransferase: FGW37_09965, FGW37_25350, FGW37_28050.
  Propanoyl-CoA <=> Enzyme N6-(S-propyldihydrolipoyl)lysine. Propanoyl-CoA + Enzyme N6-(dihydrolipoyl)lysine <=> CoA + Enzyme N6-(S-propyldihydrolipoyl)lysine (R10998, EC 2.3.1.168). Catalysed by 2-oxoisovalerate dehydrogenase E2 component (dihydrolipoyl transacylase): FGW37_16005, FGW37_16075.
  2,5-Dichloro-4-oxohex-2-enedioate <=> 2,5-Dichloro-carboxymethylenebut-2-en-4-olide. 2,5-Dichloro-carboxymethylenebut-2-en-4-olide + H2O <=> 2,5-Dichloro-4-oxohex-2-enedioate (R06835, EC 3.1.1.45). Catalysed by carboxymethylenebutenolidase: FGW37_02750.
  Fumarate <=> L-Aspartate. L-Aspartate <=> Fumarate + Ammonia (R00490, EC 4.3.1.1). Catalysed by aspartate ammonia-lyase: aspA (FGW37_28900).
  L-Glutamate <=> L-Glutamine. L-Glutamine + H2O <=> L-Glutamate + Ammonia (R00256, EC 3.5.1.2, 6.3.5.5). Catalysed by glutaminase: FGW37_22040; carbamoyl-phosphate synthase large subunit: carB; carbamoyl-phosphate synthase small subunit: carA; phosphoribosylformylglycinamidine synthase subunit PurQ / glutaminase: purQ.
  L-Glutamate <=> D-Glutamate (R00260, EC 5.1.1.3). Catalysed by glutamate racemase: FGW37_28850.
  2-Oxoglutarate <=> L-Glutamate. 2 L-Glutamate + NADP+ <=> L-Glutamine + 2-Oxoglutarate + NADPH + H+ (R00114, EC 1.4.1.13). Catalysed by glutamate synthase (NADPH) large chain: gltB; glutamate synthase (NADPH) small chain: FGW37_08480.
  L-Glutamate <=> (S)-1-Pyrroline-5-carboxylate. (S)-1-Pyrroline-5-carboxylate + NAD+ + 2 H2O <=> L-Glutamate + NADH + H+ (R00707, EC 1.2.1.88). Catalysed by 1-pyrroline-5-carboxylate dehydrogenase: pruA.
  2-Oxoglutarate <=> L-Glutamate. L-Glutamate + NAD+ + H2O <=> 2-Oxoglutarate + Ammonia + NADH + H+ (R00243, EC 1.4.1.2). Catalysed by glutamate dehydrogenase: FGW37_12465.
  Glycine + 2-Oxoglutarate <=> Glyoxylate + L-Glutamate. Glycine + H2O + Oxygen <=> Glyoxylate + Ammonia + Hydrogen peroxide (R00366, EC 1.4.3.3). Catalysed by D-amino-acid oxidase: FGW37_02445.
  Glyoxylate <=> 2-Hydroxy-3-oxopropanoate. 2 Glyoxylate <=> 2-Hydroxy-3-oxopropanoate + CO2 (R00013, EC 4.1.1.47). Catalysed by tartronate-semialdehyde synthase: gcl (FGW37_25860).
  (4R)-4-Hydroxy-2-oxoglutarate <=> L-erythro-4-Hydroxyglutamate. L-erythro-4-Hydroxyglutamate + 2-Oxoglutarate <=> (4R)-4-Hydroxy-2-oxoglutarate + L-Glutamate (R05052, EC 2.6.1.1). Catalysed by aspartate aminotransferase: FGW37_14345, FGW37_26145, FGW37_26630.
  L-erythro-4-Hydroxyglutamate <=> L-1-Pyrroline-3-hydroxy-5-carboxylate. L-1-Pyrroline-3-hydroxy-5-carboxylate + NAD+ + 2 H2O <=> L-erythro-4-Hydroxyglutamate + NADH + H+ (R04444, EC 1.2.1.88). Catalysed by 1-pyrroline-5-carboxylate dehydrogenase: pruA.
  L-erythro-4-Hydroxyglutamate <=> L-1-Pyrroline-3-hydroxy-5-carboxylate. L-1-Pyrroline-3-hydroxy-5-carboxylate + NADP+ + 2 H2O <=> L-erythro-4-Hydroxyglutamate + NADPH + H+ (R04445, EC 1.2.1.88). Catalysed by 1-pyrroline-5-carboxylate dehydrogenase: pruA.
  L-erythro-4-Hydroxyglutamate <=> L-4-Hydroxyglutamate semialdehyde. L-erythro-4-Hydroxyglutamate + NADH + H+ <=> L-4-Hydroxyglutamate semialdehyde + NAD+ + H2O (R05051, EC 1.2.1.88). Catalysed by 1-pyrroline-5-carboxylate dehydrogenase: pruA.
  Glyoxylate <=> Glycolate. Glycolate + Acceptor <=> Glyoxylate + Reduced acceptor (R00476, EC 1.1.99.14). Catalysed by glycolate dehydrogenase FAD-linked subunit: FGW37_12070.
  Hydroxypyruvate <=> 2-Hydroxy-3-oxopropanoate (R01394, EC 5.3.1.22). Catalysed by hydroxypyruvate isomerase: FGW37_25870.
  Glycine <=> L-2-Amino-3-oxobutanoic acid. Acetyl-CoA + Glycine <=> CoA + L-2-Amino-3-oxobutanoic acid (R00371, EC 2.3.1.29). Catalysed by glycine C-acetyltransferase: FGW37_03225.
  Glycine <=> L-Threonine. L-Threonine <=> Glycine + Acetaldehyde (R00751, EC 4.1.2.48). Catalysed by threonine aldolase: FGW37_18995, FGW37_28565.
  L-Threonine <=> L-2-Amino-3-oxobutanoic acid. L-Threonine + NAD+ <=> L-2-Amino-3-oxobutanoic acid + NADH + H+ (R01465, EC 1.1.1.103). Catalysed by threonine 3-dehydrogenase: FGW37_03220.
  (S)-Lactate <=> Acetate. (S)-Lactate + Oxygen <=> Acetate + CO2 + H2O (R00319, EC 1.13.12.4). Catalysed by lactate 2-monooxygenase: FGW37_00555.
  Acetate <=> Acetyl-CoA. ATP + Acetate + CoA <=> ADP + Acetyl-CoA + Orthophosphate (R00229, EC 6.2.1.13). Catalysed by acetate---CoA ligase (ADP-forming): FGW37_02230, FGW37_13775.
  Acetate <=> Acetyl adenylate. ATP + Acetate <=> Diphosphate + Acetyl adenylate (R00316, EC 6.2.1.1). Catalysed by acetyl-CoA synthetase: acs, FGW37_25845.
  Acetyl adenylate <=> Acetyl-CoA. Acetyl adenylate + CoA <=> AMP + Acetyl-CoA (R00236, EC 6.2.1.1). Catalysed by acetyl-CoA synthetase: acs, FGW37_25845.
  Acetaldehyde <=> Acetate. Acetaldehyde + NAD+ + H2O <=> Acetate + NADH + H+ (R00710, EC 1.2.1.3). Catalysed by aldehyde dehydrogenase (NAD+): FGW37_06985, FGW37_09895, FGW37_18260, FGW37_20510, FGW37_32815.
  Acetyl phosphate <=> Acetate. Acetyl phosphate + H2O <=> Acetate + Orthophosphate (R00317, EC 3.6.1.7). Catalysed by acylphosphatase: FGW37_23600.
